Phycisphaera-mikurensis (paromita98/RECONSTRUCTION-OF-GENOME-SCALE-METABOLIC-MODEL): 4-nitrotoluene degradation I
Organism: Phycisphaera mikurensis
5 reactions and 2 genes.

1. Benzaldehyde:NAD+ oxidoreductase, EC 1.2.1.28
   H2O + NAD + Benzaldehyde ⇌ 2 H+ + NADH + Benzoate  (cytosol)
   Genes: NC_017080_1_3040676_3042100
   KEGG R01419, R01486; MetaNetX MNXR96365

2. Gentisate aldehyde:NAD+ oxidoreductase, EC 1.2.1.29
   H2O + NAD + Gentisate aldehyde ⇌ 2 H+ + NADH + Gentisate  (cytosol)
   Genes: NC_017080_1_3040676_3042100
   KEGG R02655; MetaNetX MNXR105348

3. 4-Hydroxyphenylacetaldehyde:NAD+ oxidoreductase, EC 1.2.1.29
   H2O + NAD + 4-Hydroxyphenylacetaldehyde ⇌ 2 H+ + NADH + 4-Hydroxyphenylacetate  (cytosol)
   Genes: NC_017080_1_1053940_1055418 or NC_017080_1_3040676_3042100
   MetaNetX MNXR95004

4. 3,4-Dihydroxyphenylacetaldehyde:NAD+ oxidoreductase, EC 1.2.1.3, 1.1.1.70
   H2O + NAD + Protocatechuatealdehyde ⇌ 2 H+ + NADH + Homoprotocatechuate  (cytosol)
   Genes: NC_017080_1_3040676_3042100
   KEGG R03300; MetaNetX MNXR94831

5. p-cumic aldehyde:NAD+ oxidoreductase, EC 1.2.1.29
   H2O + NAD + Cuminaldehyde ⇌ 2 H+ + NADH + p-Cumate  (cytosol)
   Genes: NC_017080_1_3040676_3042100
   KEGG R05235; MetaNetX MNXR109411